Biosynthesis of secondary metabolites - Ectothiorhodospiraceae bacterium BW-2
KEGG pathway ebx01110
Organism: Ectothiorhodospiraceae bacterium BW-2 (Prokaryotes > Bacteria > other Gammaproteobacteria > unclassified Ectothiorhodospiraceae)
Derived from the reference map by orthology, which does not show that the pathway is active here.
Only part of this genome's gene assignments is listed here.
Class: Pathway map

## Valine/isoleucine biosynthesis, pyruvate => valine / 2-oxobutanoate => isoleucine (module M00019, complete in this genome)
(1) Pyruvate <=> (S)-2-Acetolactate. (S)-2-Acetolactate + CO2 <=> 2 Pyruvate (R00226, EC 2.2.1.6). Catalysed by acetolactate synthase I/III small subunit: ilvN (D5085_05610).
(2) (S)-2-Acetolactate <=> 3-Hydroxy-3-methyl-2-oxobutanoic acid (R05071, EC 1.1.1.86). Catalysed by ketol-acid reductoisomerase: ilvC (D5085_05605).
(3) 3-Hydroxy-3-methyl-2-oxobutanoic acid <=> (R)-2,3-Dihydroxy-3-methylbutanoate. (R)-2,3-Dihydroxy-3-methylbutanoate + NADP+ <=> 3-Hydroxy-3-methyl-2-oxobutanoic acid + NADPH + H+ (R04440, EC 1.1.1.86). Catalysed by ketol-acid reductoisomerase: ilvC.
- Alternative to steps 2-3: (S)-2-Acetolactate => (R)-2,3-Dihydroxy-3-methylbutanoate. (R)-2,3-Dihydroxy-3-methylbutanoate + NADP+ <=> (S)-2-Acetolactate + NADPH + H+ (R04439, EC 1.1.1.86). Catalysed by ketol-acid reductoisomerase: ilvC.
(4) (R)-2,3-Dihydroxy-3-methylbutanoate <=> 3-Methyl-2-oxobutanoic acid. Reaction R04441.
(5) 3-Methyl-2-oxobutanoic acid <=> L-Valine. Reaction R01214.
(6) New starting compound: 2-Oxobutanoate <=> (S)-2-Aceto-2-hydroxybutanoate. Pyruvate + 2-Oxobutanoate <=> (S)-2-Aceto-2-hydroxybutanoate + CO2 (R08648, EC 2.2.1.6). Catalysed by acetolactate synthase I/III small subunit: ilvN.
(7) (S)-2-Aceto-2-hydroxybutanoate <=> (R)-3-Hydroxy-3-methyl-2-oxopentanoate (R05069, EC 1.1.1.86). Catalysed by ketol-acid reductoisomerase: ilvC.
(8) (R)-3-Hydroxy-3-methyl-2-oxopentanoate <=> (R)-2,3-Dihydroxy-3-methylpentanoate. (R)-2,3-Dihydroxy-3-methylpentanoate + NADP+ <=> (R)-3-Hydroxy-3-methyl-2-oxopentanoate + NADPH + H+ (R05068, EC 1.1.1.86). Catalysed by ketol-acid reductoisomerase: ilvC.
(9) (R)-2,3-Dihydroxy-3-methylpentanoate <=> (S)-3-Methyl-2-oxopentanoic acid. Reaction R05070.
(10) (S)-3-Methyl-2-oxopentanoic acid <=> L-Isoleucine. Reaction R02199.

## Histidine biosynthesis, PRPP => histidine (module M00026, complete in this genome)
(1) 5-Phospho-alpha-D-ribose 1-diphosphate <=> 1-(5-Phospho-D-ribosyl)-ATP. 1-(5-Phospho-D-ribosyl)-ATP + Diphosphate <=> ATP + 5-Phospho-alpha-D-ribose 1-diphosphate (R01071, EC 2.4.2.17). Catalysed by ATP phosphoribosyltransferase: D5085_01695.
(2) 1-(5-Phospho-D-ribosyl)-ATP <=> Phosphoribosyl-AMP. Reaction R04035.
(3) Phosphoribosyl-AMP <=> 5-(5-Phospho-D-ribosylaminoformimino)-1-(5-phosphoribosyl)-imidazole-4-carboxamide. Phosphoribosyl-AMP + H2O <=> 5-(5-Phospho-D-ribosylaminoformimino)-1-(5-phosphoribosyl)-imidazole-4-carboxamide (R04037, EC 3.5.4.19). Catalysed by phosphoribosyl-AMP cyclohydrolase: hisI (D5085_07340).
(4) 5-(5-Phospho-D-ribosylaminoformimino)-1-(5-phosphoribosyl)-imidazole-4-carboxamide <=> N-(5'-Phospho-D-1'-ribulosylformimino)-5-amino-1-(5''-phospho-D-ribosyl)-4-imidazolecarboxamide (R04640, EC 5.3.1.16). Catalysed by phosphoribosylformimino-5-aminoimidazole carboxamide ribotide isomerase: hisA (D5085_07350).
(5) N-(5'-Phospho-D-1'-ribulosylformimino)-5-amino-1-(5''-phospho-D-ribosyl)-4-imidazolecarboxamide <=> D-erythro-1-(Imidazol-4-yl)glycerol 3-phosphate. N-(5'-Phospho-D-1'-ribulosylformimino)-5-amino-1-(5''-phospho-D-ribosyl)-4-imidazolecarboxamide + L-Glutamine <=> D-erythro-1-(Imidazol-4-yl)glycerol 3-phosphate + 1-(5'-Phosphoribosyl)-5-amino-4-imidazolecarboxamide + L-Glutamate (R04558, EC 4.3.2.10). Catalysed by imidazole glycerol-phosphate synthase subunit HisF: hisF (D5085_07345); imidazole glycerol-phosphate synthase subunit HisH: hisH (D5085_07355).
(6) D-erythro-1-(Imidazol-4-yl)glycerol 3-phosphate <=> 3-(Imidazol-4-yl)-2-oxopropyl phosphate. Reaction R03457.
(7) 3-(Imidazol-4-yl)-2-oxopropyl phosphate <=> L-Histidinol phosphate. Reaction R03243.
(8) L-Histidinol phosphate <=> L-Histidinol. Reaction R03013.
(9) L-Histidinol <=> L-Histidinal. L-Histidinol + NAD+ <=> L-Histidinal + NADH + H+ (R03012, EC 1.1.1.23). Catalysed by histidinol dehydrogenase: hisD (D5085_01700).
(10) L-Histidinal <=> L-Histidine. L-Histidinal + H2O + NAD+ <=> L-Histidine + NADH + H+ (R01163, EC 1.1.1.23). Catalysed by histidinol dehydrogenase: hisD.

## Shikimate pathway, phosphoenolpyruvate + erythrose-4P => chorismate (module M00022, complete in this genome)
(1) Phosphoenolpyruvate + D-Erythrose 4-phosphate <=> 2-Dehydro-3-deoxy-D-arabino-heptonate 7-phosphate. Phosphoenolpyruvate + D-Erythrose 4-phosphate + H2O <=> 2-Dehydro-3-deoxy-D-arabino-heptonate 7-phosphate + Orthophosphate (R01826, EC 2.5.1.54). Catalysed by 3-deoxy-7-phosphoheptulonate synthase: aroF (D5085_17065).
(2) 2-Dehydro-3-deoxy-D-arabino-heptonate 7-phosphate <=> 3-Dehydroquinate. Reaction R03083.
(3) 3-Dehydroquinate <=> 3-Dehydroshikimate. 3-Dehydroquinate <=> 3-Dehydroshikimate + H2O (R03084, EC 4.2.1.10). Catalysed by 3-dehydroquinate dehydratase II: aroQ (D5085_14450).
(4) 3-Dehydroshikimate <=> Shikimate. Reaction R02413.
(5) Shikimate <=> Shikimate 3-phosphate. ATP + Shikimate <=> ADP + Shikimate 3-phosphate (R02412, EC 2.7.1.71). Catalysed by shikimate kinase: aroK (D5085_08110).
(6) Shikimate 3-phosphate <=> 5-O-(1-Carboxyvinyl)-3-phosphoshikimate. Phosphoenolpyruvate + Shikimate 3-phosphate <=> Orthophosphate + 5-O-(1-Carboxyvinyl)-3-phosphoshikimate (R03460, EC 2.5.1.19). Catalysed by 3-phosphoshikimate 1-carboxyvinyltransferase: aroA (D5085_17055).
(7) 5-O-(1-Carboxyvinyl)-3-phosphoshikimate <=> Chorismate. Reaction R01714.

## Leucine biosynthesis, 2-oxoisovalerate => 2-oxoisocaproate (module M00432, complete in this genome)
(1) 3-Methyl-2-oxobutanoic acid + Acetyl-CoA <=> alpha-Isopropylmalate. Reaction R01213.
(2) alpha-Isopropylmalate <=> (2R,3S)-3-Isopropylmalate. alpha-Isopropylmalate <=> 2-Isopropylmaleate + H2O (R03968, EC 4.2.1.33). Catalysed by 3-isopropylmalate/(R)-2-methylmalate dehydratase large subunit: leuC (D5085_14070); 3-isopropylmalate/(R)-2-methylmalate dehydratase small subunit: leuD (D5085_14075). Then: (2R,3S)-3-Isopropylmalate <=> 2-Isopropylmaleate + H2O (R04001, EC 4.2.1.33). Catalysed by 3-isopropylmalate/(R)-2-methylmalate dehydratase large subunit: leuC; 3-isopropylmalate/(R)-2-methylmalate dehydratase small subunit: leuD.
(3) (2R,3S)-3-Isopropylmalate => 4-Methyl-2-oxopentanoate. (2R,3S)-3-Isopropylmalate + NAD+ <=> (2S)-2-Isopropyl-3-oxosuccinate + NADH + H+ (R04426, EC 1.1.1.85). Catalysed by 3-isopropylmalate dehydrogenase: leuB (D5085_14080). Then: 4-Methyl-2-oxopentanoate + CO2 <=> (2S)-2-Isopropyl-3-oxosuccinate (R01652). Non-enzymatic.

## dTDP-L-Rha biosynthesis, Glc-1P => dTDP-L-Rha (module M00793, complete in this genome)
(1) D-Glucose 1-phosphate <=> dTDP-glucose. dTTP + D-Glucose 1-phosphate <=> Diphosphate + dTDP-glucose (R02328, EC 2.7.7.24). Catalysed by glucose-1-phosphate thymidylyltransferase: rfbA (D5085_05110).
(2) dTDP-glucose <=> dTDP-4-oxo-6-deoxy-D-glucose. Reaction R06513.
(3) dTDP-4-oxo-6-deoxy-D-glucose <=> dTDP-4-dehydro-beta-L-rhamnose (R06514, EC 5.1.3.13). Catalysed by dTDP-4-dehydrorhamnose 3,5-epimerase: rfbC (D5085_05115).
(4) dTDP-4-dehydro-beta-L-rhamnose <=> dTDP-L-rhamnose. Reaction R02777.

## Siroheme biosynthesis, glutamyl-tRNA => siroheme (module M00846, partly present)
(1) L-Glutamyl-tRNA(Glu) <=> (S)-4-Amino-5-oxopentanoate. Reaction R04109.
(2) (S)-4-Amino-5-oxopentanoate <=> 5-Aminolevulinate. 5-Aminolevulinate <=> (S)-4-Amino-5-oxopentanoate (R02272, EC 5.4.3.8). Catalysed by glutamate-1-semialdehyde 2,1-aminomutase: D5085_03090.
(3) 5-Aminolevulinate <=> Porphobilinogen. 2 5-Aminolevulinate <=> Porphobilinogen + 2 H2O (R00036, EC 4.2.1.24). Catalysed by porphobilinogen synthase: hemB (D5085_07095).
(4) Porphobilinogen <=> Hydroxymethylbilane. Reaction R00084.
(5) Hydroxymethylbilane <=> Uroporphyrinogen III. Reaction R03165.
(6) Uroporphyrinogen III <=> Precorrin 2. 2 S-Adenosyl-L-methionine + Uroporphyrinogen III <=> 2 S-Adenosyl-L-homocysteine + Precorrin 2 (R03194, EC 2.1.1.107). Catalysed by uroporphyrin-III C-methyltransferase / precorrin-2 dehydrogenase / sirohydrochlorin ferrochelatase: cobA (D5085_06070).
(7) Precorrin 2 <=> Sirohydrochlorin. Precorrin 2 + NAD+ <=> Sirohydrochlorin + NADH + H+ (R03947, EC 1.3.1.76). Catalysed by uroporphyrin-III C-methyltransferase / precorrin-2 dehydrogenase / sirohydrochlorin ferrochelatase: cobA.
(8) Sirohydrochlorin <=> Siroheme. Siroheme + 2 H+ <=> Fe2+ + Sirohydrochlorin (R02864, EC 4.99.1.4). Catalysed by uroporphyrin-III C-methyltransferase / precorrin-2 dehydrogenase / sirohydrochlorin ferrochelatase: cobA.

## Trehalose biosynthesis, D-glucose-1P => trehalose (module M00565, partly present)
(1) D-Glucose 1-phosphate <=> ADP-glucose. ATP + D-Glucose 1-phosphate <=> Diphosphate + ADP-glucose (R00948, EC 2.7.7.27). Catalysed by glucose-1-phosphate adenylyltransferase: glgC (D5085_15640).
(2) ADP-glucose <=> Amylose. ADP-glucose + Amylose <=> ADP + Amylose (R02421, EC 2.4.1.21). Catalysed by starch synthase: glgA (D5085_15660).
(3) Amylose <=> Starch (R02110, EC 2.4.1.18). Catalysed by 1,4-alpha-glucan branching enzyme: glgB (D5085_15655).
(4) Starch <=> Maltodextrin. Reaction R11261.
(5) Maltodextrin <=> 1-alpha-D-[(1->4)-alpha-D-Glucosyl](n-1)-alpha-D-glucopyranoside. Reaction R01824.
(6) 1-alpha-D-[(1->4)-alpha-D-Glucosyl](n-1)-alpha-D-glucopyranoside <=> alpha,alpha-Trehalose. Reaction R11256.

## Further reactions
- Geranylgeranyl diphosphate <=> Prephytoene diphosphate. 2 Geranylgeranyl diphosphate <=> Diphosphate + Prephytoene diphosphate (R02065, EC 2.5.1.32). Catalysed by 15-cis-phytoene synthase: hpnD (D5085_17020).
- Prephytoene diphosphate <=> 15-cis-Phytoene. Prephytoene diphosphate <=> Diphosphate + 15-cis-Phytoene (R04218, EC 2.5.1.32). Catalysed by 15-cis-phytoene synthase: hpnD.
- Uroporphyrinogen III <=> Coproporphyrinogen III. Uroporphyrinogen III <=> Coproporphyrinogen III + 4 CO2 (R03197, EC 4.1.1.37). Catalysed by uroporphyrinogen decarboxylase: D5085_08895.
- Coproporphyrinogen III <=> Protoporphyrinogen IX. Coproporphyrinogen III + 2 S-Adenosyl-L-methionine <=> Protoporphyrinogen IX + 2 CO2 + 2 L-Methionine + 2 5'-Deoxyadenosine (R06895, EC 1.3.98.3). Catalysed by oxygen-independent coproporphyrinogen III oxidase: hemN (D5085_08765).
- D-Ribulose 1,5-bisphosphate <=> 2-Phosphoglycolate + 3-Phospho-D-glycerate. D-Ribulose 1,5-bisphosphate + Oxygen <=> 3-Phospho-D-glycerate + 2-Phosphoglycolate (R03140, EC 4.1.1.39). Catalysed by ribulose-bisphosphate carboxylase large chain: D5085_08945.
- Glycine <=> Ammonia. Glycine + Tetrahydrofolate + NAD+ <=> 5,10-Methylenetetrahydrofolate + Ammonia + CO2 + NADH + H+ (R01221, EC 1.4.1.27). Catalysed by dihydrolipoyl dehydrogenase: lpdA (D5085_09890); glycine cleavage system T protein (aminomethyltransferase): gcvT (D5085_03440); glycine cleavage system H protein: gcvH (D5085_03435).
- GTP <=> 2,5-Diamino-6-(5-phospho-D-ribosylamino)pyrimidin-4(3H)-one. GTP + 4 H2O <=> Formate + 2,5-Diamino-6-(5-phospho-D-ribosylamino)pyrimidin-4(3H)-one + 2 Orthophosphate (R00425, EC 3.5.4.25). Catalysed by 3,4-dihydroxy 2-butanone 4-phosphate synthase / GTP cyclohydrolase II: ribB (D5085_05935).
- 2,5-Diamino-6-(5-phospho-D-ribosylamino)pyrimidin-4(3H)-one <=> 5-Amino-6-(5'-phosphoribosylamino)uracil. 2,5-Diamino-6-(5-phospho-D-ribosylamino)pyrimidin-4(3H)-one + H2O <=> 5-Amino-6-(5'-phosphoribosylamino)uracil + Ammonia (R03459, EC 3.5.4.26). Catalysed by diaminohydroxyphosphoribosylaminopyrimidine deaminase / 5-amino-6-(5-phosphoribosylamino)uracil reductase: ribD (D5085_05945).
- 5-Amino-6-(5'-phosphoribosylamino)uracil <=> 5-Amino-6-(5'-phospho-D-ribitylamino)uracil. 5-Amino-6-(5'-phospho-D-ribitylamino)uracil + NADP+ <=> 5-Amino-6-(5'-phosphoribosylamino)uracil + NADPH + H+ (R03458, EC 1.1.1.193). Catalysed by diaminohydroxyphosphoribosylaminopyrimidine deaminase / 5-amino-6-(5-phosphoribosylamino)uracil reductase: ribD.
- D-Ribulose 5-phosphate <=> L-3,4-Dihydroxybutan-2-one 4-phosphate. D-Ribulose 5-phosphate <=> L-3,4-Dihydroxybutan-2-one 4-phosphate + Formate (R07281, EC 4.1.99.12). Catalysed by 3,4-dihydroxy 2-butanone 4-phosphate synthase / GTP cyclohydrolase II: ribB.
- Demethylmenaquinol <=> Menaquinol. Demethylmenaquinol + S-Adenosyl-L-methionine <=> Menaquinol + S-Adenosyl-L-homocysteine (R09736, EC 2.1.1.163). Catalysed by demethylmenaquinone methyltransferase / 2-methoxy-6-polyprenyl-1,4-benzoquinol methylase: ubiE (D5085_03680).
- 2-Polyprenyl-6-hydroxyphenol <=> 2-Polyprenyl-6-methoxyphenol. 2-Polyprenyl-6-hydroxyphenol + S-Adenosyl-L-methionine <=> 2-Polyprenyl-6-methoxyphenol + S-Adenosyl-L-homocysteine (R08769, EC 2.1.1.222). Catalysed by 2-polyprenyl-6-hydroxyphenyl methylase / 3-demethylubiquinone-9 3-methyltransferase: ubiG (D5085_14900).
- 2-Methoxy-6-all-trans-polyprenyl-1,4-benzoquinol <=> 5-Methoxy-2-methyl-3-(all-trans-polyprenyl)benzene-1,4-diol. S-Adenosyl-L-methionine + 2-Methoxy-6-all-trans-polyprenyl-1,4-benzoquinol <=> S-Adenosyl-L-homocysteine + 5-Methoxy-2-methyl-3-(all-trans-polyprenyl)benzene-1,4-diol (R09737, EC 2.1.1.201). Catalysed by demethylmenaquinone methyltransferase / 2-methoxy-6-polyprenyl-1,4-benzoquinol methylase: ubiE.
- 3-Demethylubiquinol <=> Ubiquinol. S-Adenosyl-L-methionine + 3-Demethylubiquinol <=> S-Adenosyl-L-homocysteine + Ubiquinol (R12657, EC 2.1.1.64). Catalysed by 2-polyprenyl-6-hydroxyphenyl methylase / 3-demethylubiquinone-9 3-methyltransferase: ubiG.
- D-Mannose 6-phosphate <=> D-Mannose 1-phosphate (R01818, EC 5.4.2.8). Catalysed by phosphomannomutase: D5085_03785.
- 2-C-Methyl-D-erythritol 4-phosphate <=> 4-(Cytidine 5'-diphospho)-2-C-methyl-D-erythritol. 2-C-Methyl-D-erythritol 4-phosphate + CTP <=> 4-(Cytidine 5'-diphospho)-2-C-methyl-D-erythritol + Diphosphate (R05633, EC 2.7.7.60). Catalysed by 2-C-methyl-D-erythritol 4-phosphate cytidylyltransferase / 2-C-methyl-D-erythritol 2,4-cyclodiphosphate synthase: D5085_18465.
- 2-Phospho-4-(cytidine 5'-diphospho)-2-C-methyl-D-erythritol <=> 2-C-Methyl-D-erythritol 2,4-cyclodiphosphate. 2-Phospho-4-(cytidine 5'-diphospho)-2-C-methyl-D-erythritol <=> 2-C-Methyl-D-erythritol 2,4-cyclodiphosphate + CMP (R05637, EC 4.6.1.12). Catalysed by 2-C-methyl-D-erythritol 4-phosphate cytidylyltransferase / 2-C-methyl-D-erythritol 2,4-cyclodiphosphate synthase: D5085_18465.
- 4-Phospho-L-aspartate <=> L-Aspartate 4-semialdehyde. L-Aspartate 4-semialdehyde + Orthophosphate + NADP+ <=> 4-Phospho-L-aspartate + NADPH + H+ (R02291, EC 1.2.1.11). Catalysed by aspartate-semialdehyde dehydrogenase: asd (D5085_14085).
- LL-2,6-Diaminoheptanedioate <=> meso-2,6-Diaminoheptanedioate (R02735, EC 5.1.1.7). Catalysed by diaminopimelate epimerase: D5085_03605.
- meso-2,6-Diaminoheptanedioate <=> L-Lysine. meso-2,6-Diaminoheptanedioate <=> L-Lysine + CO2 (R00451, EC 4.1.1.20). Catalysed by diaminopimelate decarboxylase: lysA (D5085_18710).
- L-Serine <=> O-Acetyl-L-serine. L-Serine + Acetyl-CoA <=> O-Acetyl-L-serine + CoA (R00586, EC 2.3.1.30). Catalysed by serine O-acetyltransferase: cysE (D5085_11570).
- Carbamoyl phosphate <=> L-Citrulline. Carbamoyl phosphate + L-Ornithine <=> Orthophosphate + L-Citrulline (R01398, EC 2.1.3.3). Catalysed by ornithine carbamoyltransferase: argF (D5085_16825).
- N-(L-Arginino)succinate <=> L-Arginine. N-(L-Arginino)succinate <=> Fumarate + L-Arginine (R01086, EC 4.3.2.1). Catalysed by argininosuccinate lyase: argH (D5085_16495).
- N-(5-Phospho-D-ribosyl)anthranilate <=> 1-(2-Carboxyphenylamino)-1-deoxy-D-ribulose 5-phosphate (R03509, EC 5.3.1.24). Catalysed by phosphoribosylanthranilate isomerase: D5085_02535.
- 3-Methyl-2-oxobutanoic acid <=> 2-Dehydropantoate. 5,10-Methylenetetrahydrofolate + 3-Methyl-2-oxobutanoic acid + H2O <=> Tetrahydrofolate + 2-Dehydropantoate (R01226, EC 2.1.2.11). Catalysed by 3-methyl-2-oxobutanoate hydroxymethyltransferase: panB (D5085_14280).
- Chorismate <=> Prephenate (R01715, EC 5.4.99.5). Catalysed by chorismate mutase / prephenate dehydratase: pheA (D5085_17075).
- Prephenate <=> Phenylpyruvate. Prephenate <=> Phenylpyruvate + H2O + CO2 (R01373, EC 4.2.1.51). Catalysed by chorismate mutase / prephenate dehydratase: pheA.
- L-Arogenate <=> L-Phenylalanine. L-Arogenate <=> L-Phenylalanine + H2O + CO2 (R00691, EC 4.2.1.51). Catalysed by chorismate mutase / prephenate dehydratase: pheA.
- Acyl-carrier protein + Malonyl-CoA <=> Malonyl-[acyl-carrier protein]. Malonyl-CoA + Acyl-carrier protein <=> CoA + Malonyl-[acyl-carrier protein] (R01626, EC 2.3.1.39). Catalysed by [acyl-carrier-protein] S-malonyltransferase: fabD (D5085_06660).
- Acetyl-CoA <=> Malonyl-CoA. ATP + Acetyl-CoA + HCO3- <=> ADP + Orthophosphate + Malonyl-CoA (R00742, EC 6.4.1.2). Catalysed by acetyl-CoA carboxylase, biotin carboxylase subunit: accC (D5085_14440); acetyl-CoA carboxylase carboxyl transferase subunit beta: D5085_11710.
- Acetate <=> Acetyl-CoA. ATP + Acetate + CoA <=> AMP + Diphosphate + Acetyl-CoA (R00235, EC 6.2.1.1). Catalysed by acetyl-CoA synthetase: acs (D5085_17845).
- Malonyl-CoA <=> Dodecanoyl-[acyl-carrier protein]. Malonyl-CoA + Acetyl-CoA <=> Dodecanoyl-[acyl-carrier protein] (R11671). Catalysed by [acyl-carrier-protein] S-malonyltransferase: fabD.
- Pyruvate <=> Phosphoenolpyruvate. ATP + Pyruvate <=> ADP + Phosphoenolpyruvate (R00200, EC 2.7.1.40). Catalysed by pyruvate kinase: pyk (D5085_01860), pyk (D5085_03525), pyk (D5085_13995).
- Pyruvate <=> Acetyl-CoA. Pyruvate + CoA + NAD+ <=> Acetyl-CoA + CO2 + NADH + H+ (R00209, EC 1.2.1.104). Catalysed by pyruvate dehydrogenase E1 component subunit alpha: pdhA (D5085_16645); dihydrolipoyl dehydrogenase: lpdA.
- Pyruvate <=> Acetyl-CoA. 2 Reduced ferredoxin + Acetyl-CoA + CO2 + 2 H+ <=> 2 Oxidized ferredoxin + Pyruvate + CoA (R01196, EC 1.2.7.1). Catalysed by pyruvate ferredoxin oxidoreductase alpha subunit: porA (D5085_04445); pyruvate ferredoxin oxidoreductase gamma subunit: D5085_04450.
- Dimethylallyl diphosphate <=> tRNA containing 6-isopentenyladenosine. Dimethylallyl diphosphate + tRNA adenine <=> Diphosphate + tRNA containing 6-isopentenyladenosine (R01122, EC 2.5.1.75). Catalysed by tRNA dimethylallyltransferase: miaA (D5085_11260).
- 2-Oxoglutarate <=> Succinyl-CoA. 2-Oxoglutarate + CoA + NAD+ <=> Succinyl-CoA + CO2 + NADH + H+ (R08549, EC 1.2.1.105). Catalysed by dihydrolipoyl dehydrogenase: lpdA; 2-oxoglutarate dehydrogenase E2 component (dihydrolipoamide succinyltransferase): odhB (D5085_09885).
- L-Glutamate <=> 2-Oxoglutarate. 2 L-Glutamate + NADP+ <=> L-Glutamine + 2-Oxoglutarate + NADPH + H+ (R00114, EC 1.4.1.13). Catalysed by glutamate synthase (NADPH) large chain: D5085_08905.
- N-Acetyl-L-glutamate <=> N-Acetyl-L-glutamate 5-phosphate. ATP + N-Acetyl-L-glutamate <=> ADP + N-Acetyl-L-glutamate 5-phosphate (R02649, EC 2.7.2.8). Catalysed by acetylglutamate kinase: argB (D5085_17205).
- Uroporphyrinogen I <=> Coproporphyrinogen I. Uroporphyrinogen I <=> Coproporphyrinogen I + 4 CO2 (R04972, EC 4.1.1.37). Catalysed by uroporphyrinogen decarboxylase: D5085_08895.
- L-Serine <=> Pyruvate. L-Serine <=> Pyruvate + Ammonia (R00220, EC 4.3.1.19). Catalysed by threonine dehydratase: ilvA (D5085_13580).
- O-Phospho-L-serine <=> 3-Phosphonooxypyruvate. O-Phospho-L-serine + 2-Oxoglutarate <=> 3-Phosphonooxypyruvate + L-Glutamate (R04173, EC 2.6.1.52). Catalysed by phosphoserine aminotransferase: serC (D5085_17085).
- 2-(2'-Methylthio)ethylmalic acid <=> 3-(2'-Methylthio)ethylmalic acid (R08620, EC 4.2.1.170). Catalysed by 3-isopropylmalate/(R)-2-methylmalate dehydratase large subunit: leuC.
- CDP-diacylglycerol <=> Phosphatidylserine. CDP-diacylglycerol + L-Serine <=> CMP + Phosphatidylserine (R01800, EC 2.7.8.8). Catalysed by CDP-diacylglycerol---serine O-phosphatidyltransferase: pssA (D5085_16480).
- Phosphatidylserine <=> Phosphatidylethanolamine. Phosphatidylserine <=> Phosphatidylethanolamine + CO2 (R02055, EC 4.1.1.65). Catalysed by phosphatidylserine decarboxylase: psd (D5085_12290).
- sn-Glycerol 3-phosphate <=> 1-Acyl-sn-glycerol 3-phosphate. Acyl phosphate + sn-Glycerol 3-phosphate <=> 1-Acyl-sn-glycerol 3-phosphate + Orthophosphate (R12241, EC 2.3.1.275). Catalysed by acyl phosphate:glycerol-3-phosphate acyltransferase: plsY (D5085_16265).
- 2-Polyprenyl-6-methoxy-1,4-benzoquinone <=> 2-Polyprenyl-3-methyl-6-methoxy-1,4-benzoquinone. 2-Polyprenyl-6-methoxy-1,4-benzoquinone + S-Adenosyl-L-methionine <=> 2-Polyprenyl-3-methyl-6-methoxy-1,4-benzoquinone + S-Adenosyl-L-homocysteine (R08774). Catalysed by demethylmenaquinone methyltransferase / 2-methoxy-6-polyprenyl-1,4-benzoquinol methylase: ubiE.
- D-Glyceraldehyde 3-phosphate <=> 3-Phospho-D-glyceroyl phosphate. D-Glyceraldehyde 3-phosphate + Orthophosphate + NAD+ <=> 3-Phospho-D-glyceroyl phosphate + NADH + H+ (R01061, EC 1.2.1.12). Catalysed by glyceraldehyde 3-phosphate dehydrogenase (phosphorylating): gap (D5085_13985).
- D-Ribose 5-phosphate <=> D-Ribulose 5-phosphate (R01056, EC 5.3.1.6). Catalysed by ribose 5-phosphate isomerase A: rpiA (D5085_13575).
- 2-Oxoadipate <=> Glutaryl-CoA. 2-Oxoadipate + CoA + NAD+ <=> Glutaryl-CoA + CO2 + NADH + H+ (R01933, EC 1.2.1.-). Catalysed by dihydrolipoyl dehydrogenase: lpdA; 2-oxoglutarate dehydrogenase E2 component (dihydrolipoamide succinyltransferase): odhB.
- L-Arginine <=> Agmatine. L-Arginine <=> Agmatine + CO2 (R00566, EC 4.1.1.19). Catalysed by arginine decarboxylase: D5085_02530.
- beta-D-Glucose 6-phosphate <=> D-Glucono-1,5-lactone 6-phosphate. beta-D-Glucose 6-phosphate + NADP+ <=> D-Glucono-1,5-lactone 6-phosphate + NADPH + H+ (R02736, EC 1.1.1.363, 1.1.1.49). Catalysed by glucose-6-phosphate 1-dehydrogenase: zwf (D5085_14535).
- D-Glucono-1,5-lactone 6-phosphate <=> 6-Phospho-D-gluconate. D-Glucono-1,5-lactone 6-phosphate + H2O <=> 6-Phospho-D-gluconate (R02035, EC 3.1.1.31). Catalysed by 6-phosphogluconolactonase: pgl (D5085_14540).
- 6-Phospho-D-gluconate <=> D-Ribulose 5-phosphate. 6-Phospho-D-gluconate + NADP+ <=> D-Ribulose 5-phosphate + CO2 + NADPH + H+ (R01528, EC 1.1.1.44). Catalysed by 6-phosphogluconate dehydrogenase: gnd (D5085_14530).
- 6-Phospho-D-gluconate <=> D-Ribulose 5-phosphate. 6-Phospho-D-gluconate + NAD+ <=> D-Ribulose 5-phosphate + CO2 + NADH + H+ (R10221, EC 1.1.1.343). Catalysed by 6-phosphogluconate dehydrogenase: gnd.
- beta-D-Glucose 6-phosphate <=> D-Glucono-1,5-lactone 6-phosphate. beta-D-Glucose 6-phosphate + NAD+ <=> D-Glucono-1,5-lactone 6-phosphate + NADH + H+ (R10907, EC 1.1.1.363). Catalysed by glucose-6-phosphate 1-dehydrogenase: zwf.
- D-Glucose 6-phosphate <=> D-Glucose. ATP + D-Glucose <=> ADP + D-Glucose 6-phosphate (R00299, EC 2.7.1.2). Catalysed by glucokinase: glk (D5085_15635).
- Starch <=> D-Glucose 1-phosphate. Starch + Orthophosphate <=> Amylose + D-Glucose 1-phosphate (R02111, EC 2.4.1.1). Catalysed by glycogen phosphorylase: D5085_15665; 4-alpha-glucanotransferase: malQ (D5085_15650).
- Succinate <=> Succinyl-CoA. ATP + Succinate + CoA <=> ADP + Orthophosphate + Succinyl-CoA (R00405, EC 6.2.1.5). Catalysed by succinyl-CoA synthetase alpha subunit: sucD (D5085_04870).
- L-Threonine <=> 2-Oxobutanoate. L-Threonine <=> 2-Oxobutanoate + Ammonia (R00996, EC 4.3.1.19). Catalysed by threonine dehydratase: ilvA.
- IMP <=> 1-(5'-Phosphoribosyl)-5-formamido-4-imidazolecarboxamide. IMP + H2O <=> 1-(5'-Phosphoribosyl)-5-formamido-4-imidazolecarboxamide (R01127, EC 3.5.4.10). Catalysed by phosphoribosylaminoimidazolecarboxamide formyltransferase / IMP cyclohydrolase: purH (D5085_08175).
- IMP <=> Xanthosine 5'-phosphate. IMP + NAD+ + H2O <=> Xanthosine 5'-phosphate + NADH + H+ (R01130, EC 1.1.1.205). Catalysed by IMP dehydrogenase: guaB (D5085_18165).
- Xanthosine 5'-phosphate <=> Xanthosine. Xanthosine 5'-phosphate + H2O <=> Xanthosine + Orthophosphate (R02719, EC 3.1.3.5). Catalysed by 5'/3'-nucleotidase: surE (D5085_17905).
- Sulfate <=> Adenylyl sulfate. ATP + Sulfate <=> Diphosphate + Adenylyl sulfate (R00529, EC 2.7.7.4). Catalysed by sulfate adenylyltransferase: sat (D5085_04895).
- beta-D-Glucose <=> beta-D-Glucose 6-phosphate. ATP + beta-D-Glucose <=> ADP + beta-D-Glucose 6-phosphate (R01600, EC 2.7.1.2). Catalysed by glucokinase: glk.
- alpha-D-Glucose <=> alpha-D-Glucose 6-phosphate. ATP + alpha-D-Glucose <=> ADP + alpha-D-Glucose 6-phosphate (R01786, EC 2.7.1.2). Catalysed by glucokinase: glk.
- 5-Phosphoribosylamine <=> 5'-Phosphoribosylglycinamide. ATP + 5-Phosphoribosylamine + Glycine <=> ADP + Orthophosphate + 5'-Phosphoribosylglycinamide (R04144, EC 6.3.4.13). Catalysed by phosphoribosylamine---glycine ligase: purD (D5085_15690).
- Aminoimidazole ribotide <=> 5-Carboxyamino-1-(5-phospho-D-ribosyl)imidazole. ATP + Aminoimidazole ribotide + HCO3- <=> ADP + Orthophosphate + 5-Carboxyamino-1-(5-phospho-D-ribosyl)imidazole (R07404, EC 6.3.4.18). Catalysed by 5-(carboxyamino)imidazole ribonucleotide synthase: D5085_08280.
- 5-Carboxyamino-1-(5-phospho-D-ribosyl)imidazole <=> 1-(5-Phospho-D-ribosyl)-5-amino-4-imidazolecarboxylate (R07405, EC 5.4.99.18). Catalysed by 5-(carboxyamino)imidazole ribonucleotide mutase: purE (D5085_08285).
- 1-(5'-Phosphoribosyl)-5-amino-4-imidazolecarboxamide <=> 1-(5'-Phosphoribosyl)-5-formamido-4-imidazolecarboxamide. 10-Formyltetrahydrofolate + 1-(5'-Phosphoribosyl)-5-amino-4-imidazolecarboxamide <=> Tetrahydrofolate + 1-(5'-Phosphoribosyl)-5-formamido-4-imidazolecarboxamide (R04560, EC 2.1.2.3). Catalysed by phosphoribosylaminoimidazolecarboxamide formyltransferase / IMP cyclohydrolase: purH.
- 2-Octaprenyl-6-methoxy-1,4-benzoquinone <=> 2-Octaprenyl-3-methyl-6-methoxy-1,4-benzoquinone. 2-Octaprenyl-6-methoxy-1,4-benzoquinone + S-Adenosyl-L-methionine <=> 2-Octaprenyl-3-methyl-6-methoxy-1,4-benzoquinone + S-Adenosyl-L-homocysteine (R04990). Catalysed by demethylmenaquinone methyltransferase / 2-methoxy-6-polyprenyl-1,4-benzoquinol methylase: ubiE.
- 2-Octaprenyl-3-methyl-5-hydroxy-6-methoxy-1,4-benzoquinone <=> Ubiquinone-8. 2-Octaprenyl-3-methyl-5-hydroxy-6-methoxy-1,4-benzoquinone + S-Adenosyl-L-methionine <=> Ubiquinone-8 + S-Adenosyl-L-homocysteine (R05614, EC 2.1.1.64). Catalysed by 2-polyprenyl-6-hydroxyphenyl methylase / 3-demethylubiquinone-9 3-methyltransferase: ubiG.
- UDP-glucose <=> D-Glucose 1-phosphate. UTP + D-Glucose 1-phosphate <=> Diphosphate + UDP-glucose (R00289, EC 2.7.7.9). Catalysed by UTP--glucose-1-phosphate uridylyltransferase: galU (D5085_06645).
- Prephytoene diphosphate <=> all-trans-Phytoene + Diphosphate (R07270, EC 2.5.1.32). Catalysed by 15-cis-phytoene synthase: hpnD.
- Enzyme N6-(dihydrolipoyl)lysine + NAD+ <=> Enzyme N6-(lipoyl)lysine + NADH + H+ (R07618, EC 1.8.1.4). Catalysed by dihydrolipoyl dehydrogenase: lpdA.

## Other genes on the map
- plsX (D5085_06670): phosphate acyltransferase [K03621; EC 2.3.1.274]
- hemJ (D5085_13730): protoporphyrinogen IX oxidase [K08973; EC 1.3.99.-]

## Modules complete in this genome
- Valine/isoleucine biosynthesis, pyruvate => valine / 2-oxobutanoate => isoleucine (M00019)
- Shikimate pathway, phosphoenolpyruvate + erythrose-4P => chorismate (M00022)
- Tryptophan biosynthesis, chorismate => tryptophan (M00023)
- Histidine biosynthesis, PRPP => histidine (M00026)
- Heme biosynthesis, plants and bacteria, glutamate => heme (M00121)
- Leucine biosynthesis, 2-oxoisovalerate => 2-oxoisocaproate (M00432)
- dTDP-L-Rha biosynthesis, Glc-1P => dTDP-L-Rha (M00793)
